ABC transporters - Bacillus velezensis NAU-B3
KEGG pathway bamb02010
Organism: Bacillus velezensis NAU-B3 (Prokaryotes > Bacteria > Bacilli > Bacillus)
The steps and any description are KEGG's general ones. This genome's genes are matched to them by orthology.
Class: Environmental Information Processing > Membrane transport

The ATP-binding cassette (ABC) transporters form one of the largest known protein families, and are widespread in bacteria, archaea, and eukaryotes. They couple ATP hydrolysis to active transport of a wide variety of substrates such as ions, sugars, lipids, sterols, peptides, proteins, and drugs. The structure of a prokaryotic ABC transporter usually consists of three components; typically two integral membrane proteins each having six transmembrane segments, two peripheral proteins that bind and hydrolyze ATP, and a periplasmic (or lipoprotein) substrate-binding protein. Many of the genes for the three components form operons as in fact observed in many bacterial and archaeal genomes. On the other hand, in a typical eukaryotic ABC transporter, the membrane spanning protein and the ATP-binding protein are fused, forming a multi-domain protein with the membrane-spanning domain (MSD) and the nucleotide-binding domain (NBD).

Interactions and regulation (reference wiring, genes placed by orthology)
Orthophosphate is linked to the complex of pstBA/pstBB1 + pstA + pstC + pstS (relation type not given).
Teichoic acid is linked to the complex of tagH + tagG (relation type not given).
Alkanesulfonate is linked to the complex of ssuB + ssuC + ssuA (relation type not given).
L-Aspartate/L-Glutamate/L-Glutamine is linked to the complex of glnH + glnP/glnM + glnQ (relation type not given).
Bacitracin is linked to the complex of bcrA1 + bcrB1 (relation type not given).
Molybdate is linked to the complex of cysT + yvgL (relation type not given).
L-Cystine is linked to the complex of yckI + yckJ + yckK (relation type not given).
L-Cystine is linked to the complex of tcyN + occM + tcyL + ytmK + tcyJ (relation type not given).
Bacitracin is linked to the complex of bceA + bceB (relation type not given).
L-Arginine/L-Lysine/L-Histidine is linked to the complex of yqiX + yqiY + yqiZ (relation type not given).
S-Methyl-L-cysteine is linked to the complex of yxeO + yxeN + yxeM (relation type not given).
Maltose/Maltodextrin is linked to yurJ/msmX (relation type not given).
Betaine/Choline/L-Proline is linked to the complex of opuAA + opuAB + opuAC (relation type not given).
Betaine/Choline/L-Proline is linked to the complex of opuCA/opuCA2 + opuCD group (opuCD, opuCB, opuCD2, opuCB2) + opuCC/opuCC2 (relation type not given).
Galactose oligosaccharide/Cyclomaltodextrin/Maltodextrin is linked to the complex of yurJ/msmX + mdxG + malF + mdxE (relation type not given).
Melibiose/Raffinose/Isomaltotriose is linked to the complex of yurJ/msmX + amyC/frlC3 + amyD/yurN + msmE/yurO (relation type not given).
Mannitol/D-Sorbitol is linked to yurJ/msmX (relation type not given).
D-Methionine is linked to the complex of metN + metP + yhcJ/metQ (relation type not given).
Sucrose/Maltose/alpha,alpha-Trehalose is linked to yurJ/msmX (relation type not given).
Oligopeptide is linked to the complex of oppF + oppD + oppC + oppB + oppA (relation type not given).
Dipeptide is linked to the complex of dppD + dppC3 + dppB + dppE (relation type not given).
Cellobiose is linked to yurJ/msmX (relation type not given).
alpha-1,5-L-Arabinobiose/alpha-1,5-L-Arabinotriose/alpha-1,5-L-Arabinotetraose is linked to the complex of yurJ/msmX + araQ + araP + araN (relation type not given).
Chitobiose is linked to yurJ/msmX (relation type not given).
D-Glucose/D-Mannose is linked to yurJ/msmX (relation type not given).
Adenosine/Inosine/Uridine is linked to the complex of yufN1/yufN3 + yufQ + yufO + yufP (relation type not given).
Zinc cation is linked to the complex of ycdI + yceA + ycdH (relation type not given).
Zinc cation/Manganese/Fe2+ is linked to the complex of mntB + mntD + mntC + mtnA3 (relation type not given).
AI-2/D-Ribose/D-Xylose is linked to the complex of rbsA + rbsC + rbsB (relation type not given).
Biotin is linked to bioY1/bioY3 (relation type not given).
Biotin is linked to the complex of ybaF/ykoC + cbiO1 + bioY1/bioY3 + cbiO2 (relation type not given).

Genes
ssuA (BAPNAU_0831): putative aliphatic sulfonates-binding protein [K15553]
ssuC (BAPNAU_0832): putative aliphatic sulfonates transport permease protein ssuC [K15554]
ssuB (BAPNAU_0830): sulfonate/nitrate/taurine transport system ATP-binding protein [K15555; EC 7.6.2.14]
yvgL (BAPNAU_3247): Molybdate/tungstate-binding protein [K02020]
cysT (BAPNAU_3248): putative sulfate transport system permease protein cysT [K02018]
opuAC (BAPNAU_0265): glycine betaine ABC transporter (glycine betaine binding protein) OpuAC [K02002]
opuAB (BAPNAU_0264): glycine betaine ABC transporter (permease) OpuAB [K02001]
opuAA (BAPNAU_0263): glycine betaine/L-proline ABC transporter, ATP-binding protein [K02000; EC 7.6.2.9]
opuCC (BAPNAU_3297): glycine betaine/carnitine/choline ABC transporter (osmoprotectant-binding protein) [K05845]
opuCC2 (BAPNAU_3302): glycine betaine/carnitine/choline ABC transporter (osmoprotectant-binding protein) [K05845]
opuCD (BAPNAU_3296): Glycine betaine/carnitine/choline transport system permease protein opuCB [K05846]
opuCB (BAPNAU_3298): glycine betaine/carnitine/choline ABC transporter membrane protein [K05846]
opuCD2 (BAPNAU_3301): glycine betaine/carnitine/choline ABC transporter membrane protein [K05846]
opuCB2 (BAPNAU_3303): glycine betaine/carnitine/choline ABC transporter membrane protein [K05846]
opuCA (BAPNAU_3299): opuCA [K05847; EC 7.6.2.9]
opuCA2 (BAPNAU_3304): opuCA [K05847; EC 7.6.2.9]
yurJ (BAPNAU_3138): Maltose/maltodextrin import ATP-binding protein malK [K10112; EC 7.5.2.-]
msmX (BAPNAU_3800): Maltodextrin import ATP-binding protein [K10112; EC 7.5.2.-]
mdxE (BAPNAU_3374): Maltose/maltodextrin-binding protein [K15770]
malF (BAPNAU_3373): Maltose transport system permease protein malF [K15771]
mdxG (BAPNAU_3372): Maltodextrin transport system permease protein [K15772]
msmE (BAPNAU_2886): multiple sugar binding lipoprotein [K10117]
yurO (BAPNAU_3143): putative ABC transporter extracellular-binding protein yurO [K10117]
amyD (BAPNAU_2887): carbohydrate ABC transporter [K10118]
yurN (BAPNAU_3142): sn-glycerol-3-phosphate transport system permease protein ugpA [K10118]
amyC (BAPNAU_2888): multiple sugar transporter [K10119]
frlC3 (BAPNAU_3141): putative ABC transporter permease protein [K10119]
araN (BAPNAU_0972): putative arabinose-binding protein [K17234]
araP (BAPNAU_0973): L-arabinose transport system permease protein araP [K17235]
araQ (BAPNAU_0974): binding-protein-dependent transport systems inner membrane component [K17236]
yufN1 (BAPNAU_2691): Basic membrane protein A [K07335]
yufN3 (BAPNAU_3041): putative lipoprotein yufN [K07335]
yufP (BAPNAU_3043): MG120-like ABC-type uncharacterized transport system [K23535]
yufQ (BAPNAU_3044): MG121-like protein [K23536]
yufO (BAPNAU_3042): simple sugar transport system ATP-binding protein [K23537]
rbsB (BAPNAU_3510): HTH-type transcriptional repressor purR [K10439]
rbsC (BAPNAU_3509): Ribose transport system permease protein rbsC [K10440]
rbsA (BAPNAU_3508): ribose ABC transporter ATP-binding protein [K10441; EC 7.5.2.7]
rbsD (BAPNAU_3507): D-ribose pyranase [K06726; EC 5.4.99.62]
pstS (BAPNAU_1252): Phosphate-binding protein pstS 1 PBP 1 [K02040]
pstC (BAPNAU_1253): Phosphate transport system permease protein pstC [K02037]
pstA (BAPNAU_1254): Phosphate transport system permease protein pstA [K02038]
pstBA (BAPNAU_1255): phosphate transport system ATP-binding protein [K02036; EC 7.3.2.1]
pstBB1 (BAPNAU_1256): phosphate transport system ATP-binding protein [K02036; EC 7.3.2.1]
glnH (BAPNAU_1108): Membrane-bound lytic murein transglycosylase F [K10039]
glnP (BAPNAU_1106): Inner membrane amino-acid ABC transporter permease protein yecS [K10040]
glnM (BAPNAU_1107): L-cystine transport system permease protein tcyB [K10040]
glnQ (BAPNAU_1109): glutamine ABC transporter ATP-binding protein [K10041; EC 7.4.2.1]
yckK (BAPNAU_0319): Membrane-bound lytic murein transglycosylase F [K02424]
yckJ (BAPNAU_0318): Inner membrane amino-acid ABC transporter permease protein yecS [K10009]
yckI (BAPNAU_0317): polar amino acid transport system ATP-binding protein [K10010; EC 7.4.2.1]
tcyJ (BAPNAU_3277): sulfur containing amino acid ABC transporter [K16956]
ytmK (BAPNAU_3276): ABC-type amino-acid transport [K16957]
tcyL (BAPNAU_3275): amino-acid ABC transporter permease protein [K16958]
occM (BAPNAU_3274): Octopine transport system permease protein occM [K16959]
tcyN (BAPNAU_3273): polar amino acid transport system ATP-binding protein [K16960; EC 7.4.2.1]
yxeM (BAPNAU_0333): Membrane-bound lytic murein transglycosylase F [K16961]
yxeN (BAPNAU_0334): Nopaline transport system permease protein nocM [K16962]
yxeO (BAPNAU_0335): putative ABC transporter [K16963]
yqiX (BAPNAU_1357): Membrane-bound lytic murein transglycosylase F [K23059]
yqiY (BAPNAU_1358): putative glutamine transport system permease protein glnP [K17077]
yqiZ (BAPNAU_1359): amino acid ABC transporter, ATP-binding protein [K23060; EC 7.4.2.1]
yhcJ (BAPNAU_2864): D-methionine-binding lipoprotein metQ [K02073]
metQ (BAPNAU_3163): D-methionine-binding lipoprotein [K02073]
metP (BAPNAU_3164): D-methionine transport system permease protein [K02072]
metN (BAPNAU_3165): D-methionine transport system ATP-binding protein [K02071]
oppA (BAPNAU_2652): Oligopeptide-binding protein oppA [K15580]
oppB (BAPNAU_2651): Dipeptide transport system permease protein dppB [K15581]
oppC (BAPNAU_2650): Oligopeptide transport system permease protein oppC [K15582]
oppD (BAPNAU_2649): Oligopeptide transport ATP-binding protein oppD [K15583]
oppF (BAPNAU_2648): Oligopeptide transport ATP-binding protein oppF [K10823]
dppE (BAPNAU_2485): Dipeptide-binding protein dppE [K16199]
dppB (BAPNAU_2488): Dipeptide transport system permease protein dppB [K16200]
dppC3 (BAPNAU_2487): Dipeptide transport system permease protein dppC [K16201]
dppD (BAPNAU_2486): Dipeptide transport ATP-binding protein dppD [K16202]
ycdH (BAPNAU_0252): putative zinc transport system zinc-binding lipoprotein adcA [K09815]
yceA (BAPNAU_0254): putative zinc ABC transporter, permease protein YceA [K09816]
ycdI (BAPNAU_0253): zinc transport system ATP-binding protein [K09817; EC 7.2.2.20]
mtnA3 (BAPNAU_2942): Manganese ABC transporter substrate-binding lipoprotein MtnA [K11707]
mntC (BAPNAU_2940): Manganese transport system membrane protein mntC [K11708]
mntD (BAPNAU_2939): Manganese transport system membrane protein mntC [K11709]
mntB (BAPNAU_2941): manganese/zinc/iron transport system ATP-binding protein [K11710; EC 7.2.2.5]
bioY1 (BAPNAU_2742): putative biotin transporter BioY [K03523]
bioY3 (BAPNAU_3087): putative biotin transporter BioY [K03523]
ybaF (BAPNAU_0146): putative ABC transporter ATP-binding protein [K16785]
ykoC (BAPNAU_2458): putative HMP/thiamine permease protein ykoC [K16785]
cbiO1 (BAPNAU_0144): cobalt transporter ATP-binding subunit [K16786; EC 7.-.-.-]
cbiO2 (BAPNAU_0145): cobalt transporter ATP-binding subunit [K16787; EC 7.-.-.-]
tagG (BAPNAU_3481): Teichoic acid translocation permease protein tagG [K09692]
tagH (BAPNAU_3480): teichoic acid transport system ATP-binding protein [K09693; EC 7.5.2.4]
bcrB1 (BAPNAU_0749): Bacitracin transport permease protein BCRB [K19310]
bcrA1 (BAPNAU_0748): bacitracin ABC transporter, ATP-binding protein [K19309]
bceB (BAPNAU_2898): Bacitracin export permease protein bceB [K11632]
bceA (BAPNAU_2899): Spermidine/putrescine import ATP-binding protein potA [K11631]
mrsG (BAPNAU_3858): putative ABC-transporter integral membrane protein MrsG [K20460]
mrsE (BAPNAU_3859): putative ABC-transporter integral membrane protein MrsE [K20461]
mrsF (BAPNAU_3857): putative ABC transporter, ATP-binding protein MrsF [K20459]
spaE (BAPNAU_3294): antibiotic transport system permease protein [K20491]
spaG (BAPNAU_3293): antibiotic transport system permease protein [K20492]
spaF (BAPNAU_3295): Phosphate import ATP-binding protein pstB [K20490]
ftsX (BAPNAU_3437): cell division ABC transporter [K09811]
ftsE (BAPNAU_3438): cell division ABC transporter [K09812]
ytrF (BAPNAU_2902): protein of unknown function DUF214 [K16918]
ytrC3 (BAPNAU_2904): putative ABC transporter permease ytrC [K16919]
ytrC2 (BAPNAU_2905): putative ABC transporter permease ytrC [K16919]
ytrC1 (BAPNAU_2906): putative ABC transporter permease ytrC [K16919]
ytrB (BAPNAU_2907): antibiotic transport system ATP-binding protein [K16921]
BAPNAU_2903: hypothetical protein [K16920]
yheI (BAPNAU_2808): Lipid A export ATP-binding/permease protein YheI [K18889]
yheH (BAPNAU_2807): Lipid A export ATP-binding/permease protein YheH [K18890]
yvcC (BAPNAU_3396): ATP-binding cassette, subfamily B, bacterial [K18104; EC 7.6.2.2]
yfiB (BAPNAU_0771): putative ABC transporter ATP-binding protein yfiB [K18887]
yfiC (BAPNAU_0772): putative ABC transporter ATP-binding protein yfiC [K18888]
cydD (BAPNAU_3794): Lipid A export ATP-binding/permease protein [K16012]
cydC (BAPNAU_3795): ATP-binding/permease protein CydC [K16013]
expZ (BAPNAU_0522): Ribose import ATP-binding protein rbsA [K18231]
